Path2Models BMID000000140788: Peptidoglycan biosynthesis
Organism: Kytococcus sedentarius (strain ATCC 14392 / DSM 20547 / CCM 314 / 541)
16 reactions and 24 genes.
The model assigns no subsystems; reactions are grouped by the KEGG pathway of their KEGG reaction, so a group may be only a fragment of its pathway. Arrows are two-way because the pipeline did not curate directions.

reaction | equation | compartment | EC | gene rule | PMID
MNXR5251_i: UDP-N-acetylmuramoyl-L-alanyl-D-glutamyl-meso-2,6-diaminoheptanedioate:D-alanyl-D-alanine ligase(ADP-forming) | H(+) + UDP-N-acetylmuramoyl-L-alanyl-D-glutamyl-6-carboxy-L-lysyl-D-alanyl-D-alanine + ADP + phosphate <=> UDP-N-acetylmuramoyl-L-alanyl-D-gamma-glutamyl-meso-2,6-diaminoheptanedioate(4-) + ATP + D-alanyl-D-alanine | intracellular | 6.3.2.10, 6.3.2.15 | Ksed_16610 or MetaCyc_GI4L_1654_MONOMER | -
MNXR614_i: D-alanine:D-alanine ligase (ADP-forming) | H(+) + D-alanyl-D-alanine + ADP + phosphate <=> 2 D-alanine zwitterion + ATP | intracellular | 6.3.2.4 | Ksed_10770 or MetaCyc_GI4L_1072_MONOMER | -
MNXR56012_i: UDP-N-acetylmuramoyl-L-alanyl-D-glutamyl-L-lysine:alanyl-D-alanine ligase (ADP-forming) | H(+) + ADP + UDP-N-acetyl-alpha-D-muramoyl-L-alanyl-gamma-D-glutamyl-L-lysyl-D-alanyl-D-alanine + phosphate <=> ATP + D-alanyl-D-alanine + UDP-N-acetylmuramoyl-L-alanyl-D-gamma-glutamyl-L-lysine(3-) | intracellular | 6.3.2.10 | Ksed_16610 | -
MNXR55972_i: UDP-N-acetylmuramoyl-L-alanyl-D-glutamate:L-lysine gamma-ligase (ADP-forming) | H(+) + ADP + UDP-N-acetylmuramoyl-L-alanyl-D-gamma-glutamyl-L-lysine(3-) + phosphate <=> ATP + L-lysinium(1+) + UDP-N-acetylmuramoyl-L-alanyl-D-glutamate(4-) | intracellular | 6.3.2.7 | MetaCyc_GI4L_151_MONOMER | -
MNXR5186_i: UDP-N-acetylmuramoyl-L-alanyl-D-glutamate:(L)-meso-2,6-diaminoheptanedioate gamma-ligase (ADP-forming) | H(+) + UDP-N-acetylmuramoyl-L-alanyl-D-gamma-glutamyl-meso-2,6-diaminoheptanedioate(4-) + ADP + phosphate <=> ATP + meso-2,6-diaminopimelic acid dizwitterion + UDP-N-acetylmuramoyl-L-alanyl-D-glutamate(4-) | intracellular | 6.3.2.13 | Ksed_01510 or MetaCyc_GI4L_151_MONOMER or MetaCyc_GI4L_1347_MONOMER | -
MNXR5205_i: UDP-N-acetylmuramoyl-L-alanine:D-glutamate ligase(ADP-forming) | H(+) + ADP + phosphate + UDP-N-acetylmuramoyl-L-alanyl-D-glutamate(4-) <=> UDP-N-acetylmuramoyl-L-alaninate(3-) + ATP + D-glutamate | intracellular | 6.3.2.9 | Ksed_16590 or MetaCyc_GI4L_1652_MONOMER | -
MNXR55986_i: UDP-N-acetylmuramate:L-alanine ligase (ADP-forming) | H(+) + UDP-N-acetylmuramoyl-L-alaninate(3-) + ADP + phosphate <=> ATP + L-alanine zwitterion + UDP-N-acetyl-alpha-D-muramate | intracellular | 6.3.2.8 | Ksed_16560 or MetaCyc_GI4L_1649_MONOMER | -
MNXR56251_i: UDP-N-acetylmuramate:NADP+ oxidoreductase | H(+) + NADH(2-) + UDP-N-acetyl-3-O-(1-carboxylatovinyl)-alpha-D-glucosamine <=> UDP-N-acetyl-alpha-D-muramate + NAD(+) | intracellular | 1.1.1.158 | Ksed_21170 | -
MNXR55988_i: UDP-N-acetylmuramate:NADP+ oxidoreductase | H(+) + UDP-N-acetyl-3-O-(1-carboxylatovinyl)-alpha-D-glucosamine + NADPH <=> NADP(+) + UDP-N-acetyl-alpha-D-muramate | intracellular | 1.1.1.158 | Ksed_21170 or MetaCyc_GI4L_2107_MONOMER | -
MNXR56541_i: undecaprenyl-diphosphate phosphohydrolase | H2O + Undecaprenyl diphosphate <=> H(+) + ditrans,octacis-undecaprenyl phosphate + phosphate | intracellular | 3.6.1.27 | Ksed_09180 | -
MNXR59903_i: UDPMurAc(oyl-L-Ala-D-gamma-Glu-L-Lys-D-Ala-D-Ala):undecaprenyl-phosphate phospho-N-acetylmuramoyl-pentapeptide-transferase | undecaprenyldiphosphonato-N-acetylmuramoyl-L-alanyl-D-gamma-glutamyl-L-lysyl-D-alanyl-D-alanine + UMP(2-) <=> UDP-N-acetyl-alpha-D-muramoyl-L-alanyl-gamma-D-glutamyl-L-lysyl-D-alanyl-D-alanine + ditrans,octacis-undecaprenyl phosphate | intracellular | 2.7.8.13 | Ksed_16600 | -
MNXR36199_i: UDP-N-acetylmuramoyl-L-alanyl-gamma-D-glutamyl-meso-2,6-diaminopimeloyl-D-alanyl-D-alanine:undecaprenyl-phosphate phospho-N-acetylmuramoyl-pentapeptide-transferase | UDP-N-acetylmuramoyl-L-alanyl-D-glutamyl-6-carboxy-L-lysyl-D-alanyl-D-alanine + ditrans,octacis-undecaprenyl phosphate <=> N-acetylmuramoyl-L-alanyl-D-glutamyl-meso-2,6-diaminopimelyl-D-alanyl-D-alanine-diphosphoundecaprenol + UMP(2-) | intracellular | 2.7.8.13 | Ksed_16600 or MetaCyc_GI4L_1653_MONOMER or MetaCyc_GI4L_1821_MONOMER or MetaCyc_GI4L_1851_MONOMER | -
MNXR55985_i: UDP-N-acetyl-D-glucosamine:undecaprenyl-diphospho-N-acetylmuramoyl-L-alanyl-gamma-D-glutamyl-meso-2,6-diaminopimeloyl-D-alanyl-D-alanine 4-beta-N-acetylglucosaminlytransferase | H(+) + N-acetylmuramoyl-L-alanyl-D-glutamyl-meso-2,6-diaminopimelyl-D-alanyl-D-alanine-diphosphoundecaprenyl-N-acetylglucosamine + UDP <=> N-acetylmuramoyl-L-alanyl-D-glutamyl-meso-2,6-diaminopimelyl-D-alanyl-D-alanine-diphosphoundecaprenol + UDP-N-acetyl-alpha-D-glucosamine(2-) | intracellular | 2.4.1.227 | Ksed_16570 or MetaCyc_GI4L_1650_MONOMER or MetaCyc_GI4L_2662_MONOMER | -
MNXR55980_i: Phosphoenolpyruvate:UDP-N-acetyl-D-glucosamine 1-carboxyvinyl-transferase | UDP-N-acetyl-alpha-D-glucosamine(2-) + phosphoenolpyruvate <=> UDP-N-acetyl-3-O-(1-carboxylatovinyl)-alpha-D-glucosamine + phosphate | intracellular | 2.5.1.7 | Ksed_15700 or MetaCyc_GI4L_1563_MONOMER | -
MNXR55984_i: UDP-N-acetyl-D-glucosamine:N-acetyl-alpha-D-muramyl(oyl-L-Ala-gamma-D-Glu-L-Lys-D-Ala-D-Ala)-diphosphoundecaprenol 4-beta-N-acetylglucosaminlytransferase | H(+) + undecaprenyldiphosphonato-N-acetyl-(N-acetylglucosaminyl)muramoyl-L-alanyl-gamma-D-glutamyl-L-lysyl-D-alanyl-D-alanine + UDP <=> undecaprenyldiphosphonato-N-acetylmuramoyl-L-alanyl-D-gamma-glutamyl-L-lysyl-D-alanyl-D-alanine + UDP-N-acetyl-alpha-D-glucosamine(2-) | intracellular | 2.4.1.227 | Ksed_16570 or MetaCyc_GI4L_1650_MONOMER | -
MNXR59664_i: [poly-N-acetyl-D-glucosaminyl-(1->4)-(N-acetyl-D-muramoylpentapeptide)]-diphosphoundecaprenol:[N-acetyl-D-glucosaminyl-(1->4)-N-acetyl-D-muramoylpentapeptide]-diphosphoundecaprenol polysaccharidetransferase | [GlcNAc-(1->4)-Mur2Ac(oyl-L-Ala-g-D-Glu-A2pm-D-Ala-D-Ala)]n-diphosphoundecaprenol + Undecaprenyl diphosphate <=> [GlcNAc-(1->4)-Mur2Ac(oyl-L-Ala-g-D-Glu-A2pm-D-Ala-D-Ala)]n-diphosphoundecaprenol + N-acetylmuramoyl-L-alanyl-D-glutamyl-meso-2,6-diaminopimelyl-D-alanyl-D-alanine-diphosphoundecaprenyl-N-acetylglucosamine | intracellular | 2.4.1.129 | Ksed_00200 | -